One subsystem of 2702.518 (emmamglass/bacterialvaginosis_interactions), a genome-scale metabolic model of Gardnerella vaginalis: 20 reactions and 2 genes.
The model file names no subsystems; reactions are grouped by the subsystem or pathway that their identifiers have in BiGG, VMH, KEGG or MetaCyc, so a group may be only a fragment of its pathway.
Gene identifiers with a prefix, such as gvg:HMPREF0421_20841, appear to be sequence matches in KEGG and can belong to other species.

1. Trichloroethanol:NAD+ oxidoreductase, EC 1.1.1.1
   Chloral hydrate + NADH + H+ <=> Trichloroethanol + H2O + NAD  (cytosol)
   Genes: gvg:HMPREF0421_20841

2. glutathione-S-transferase, EC 2.5.1.18
   2,3-Epoxyaflatoxin B1 + GSH <=> Aflatoxin B1exo-8,9-epoxide-GSH  (cytosol)
   Genes: abs:AZOBR_p1130155

3. 1,1-Dichloroethylene-Epoxide:Glutathione S-(Chloroepoxyethyl)Transferase [2-(S-Glutathionyl)Acetyl-Chloride-Forming], EC 2.5.1.18
   2,2-Dichlorooxirane + GSH <=> 2-(S-Glutathionyl)acetyl chloride + H+ + Cl-  (cytosol)
   Genes: abs:AZOBR_p1130155

4. Trichloroethene:Glutathione S-(1,2-Dichlorovinyl)Transferase, EC 2.5.1.18
   TCE + GSH <=> DCVG + H+ + Cl-  (cytosol)
   Genes: abs:AZOBR_p1130155

5. 2-(S-Glutathionyl)Acetyl-Chloride:Glutathione 2-(S-Glutathionyl)Acetyltransferase, EC 2.5.1.18
   GSH + 2-(S-Glutathionyl)acetyl chloride <=> 2-(S-Glutathionyl)acetyl glutathione + H+ + Cl-  (cytosol)
   Genes: abs:AZOBR_p1130155

6. Chloroacetyl-Chloride:Glutathione S-Chloroacetyltransferase, EC 2.5.1.18
   Chloroacetyl chloride + GSH <=> S-(2-Chloroacetyl)glutathione + H+ + Cl-  (cytosol)
   Genes: abs:AZOBR_p1130155

7. 1-Nitro-5-Hydroxy-6-Glutathionyl-5,6-Dihydronaphthalene Glutathione-Lyase (Epoxide-Forming), EC 2.5.1.18
   1-Nitronaphthalene-5,6-oxide + GSH <=> 1-Nitro-5-hydroxy-6-glutathionyl-5,6-dihydronaphthalene  (cytosol)
   Genes: abs:AZOBR_p1130155

8. 1-Nitro-7-Hydroxy-8-Glutathionyl-7,8-Dihydronaphthalene Glutathione-Lyase (Epoxide-Forming), EC 2.5.1.18
   1-Nitronaphthalene-7,8-oxide + GSH <=> 1-Nitro-7-hydroxy-8-glutathionyl-7,8-dihydronaphthalene  (cytosol)
   Genes: abs:AZOBR_p1130155

9. 2,3-Dihydro-2-S-Glutathionyl-3-Hydroxy Bromobenzene Glutathione-Lyase (Epoxide-Forming), EC 2.5.1.18
   Bromobenzene-2,3-oxide + GSH <=> 2,3-Dihydro-2-S-glutathionyl-3-hydroxy bromobenzene  (cytosol)
   Genes: abs:AZOBR_p1130155

10. 7,8-dihydro-7-hydroxy-8-S-glutathionyl-benzo[a]pyrene hydrolase, EC 2.5.1.18
   Benzo[a]pyrene-cis-7,8-dihydrodiol + GSH <=> 7,8-Dihydro-7-hydroxy-8-S-glutathionyl-benzo[a]pyrene + H2O  (cytosol)
   Genes: abs:AZOBR_p1130155

11. (1S)-Hydroxy-(2S)-Glutathionyl-1,2-Dihydronaphthalene Glutathione-Lyase (Epoxide-Forming), EC 2.5.1.18
   (1S,2R)-Naphthalene epoxide + GSH <=> (1S)-Hydroxy-(2S)-glutathionyl-1,2-dihydronaphthalene  (cytosol)
   Genes: abs:AZOBR_p1130155

12. S-(2,2-Dichloro-1-Hydroxy)Ethyl-Glutathione 2,2-Dichloroacetaldehyde-Lyase (Glutathione-Forming), EC 2.5.1.18
   2,2-Dichloroacetaldehyde + GSH <=> S-(2,2-Dichloro-1-hydroxy)ethyl glutathione  (cytosol)
   Genes: abs:AZOBR_p1130155

13. 4,5-Dihydro-4-Hydroxy-5-S-Glutathionyl-Benzo[A]Pyrene Glutathione-Lyase (Epoxide-Forming), EC 2.5.1.18
   Benzo[a]pyrene-4,5-oxide + GSH <=> 4,5-Dihydro-4-hydroxy-5-S-glutathionyl-benzo[a]pyrene  (cytosol)
   Genes: abs:AZOBR_p1130155

14. 2-Bromoacetaldehyde:Glutathione S-(Formylmethyl)Transferase, EC 2.5.1.18
   2-Bromoacetaldehyde + GSH <=> HBr + S-(Formylmethyl)glutathione + H+  (cytosol)
   Genes: abs:AZOBR_p1130155

15. 1,2-Dibromoethane:Glutathione Ethylenetransferase, EC 2.5.1.18
   1,2-Dibromoethane + GSH <=> Glutathione episulfonium ion + H+ + 2 HBr  (cytosol)
   Genes: abs:AZOBR_p1130155

16. (1R)-Glutathionyl-(2R)-Hydroxy-1,2-Dihydronaphthalene Glutathione-Lyase (Epoxide-Forming), EC 2.5.1.18
   GSH + (1S,2R)-Naphthalene epoxide <=> (1R)-Glutathionyl-(2R)-hydroxy-1,2-dihydronaphthalene  (cytosol)
   Genes: abs:AZOBR_p1130155

17. 3,4-Dihydro-3-Hydroxy-4-S-Glutathionyl Bromobenzene Glutathione-Lyase (Epoxide-Forming), EC 2.5.1.18
   Bromobenzene-3,4-oxide + GSH <=> 3,4-Dihydro-3-hydroxy-4-S-glutathionyl bromobenzene  (cytosol)
   Genes: abs:AZOBR_p1130155

18. 1-Nitro-5-Glutathionyl-6-Hydroxy-5,6-Dihydronaphthalene Glutathione-Lyase (Epoxide-Forming), EC 2.5.1.18
   GSH + 1-Nitronaphthalene-5,6-oxide <=> 1-Nitro-5-glutathionyl-6-hydroxy-5,6-dihydronaphthalene  (cytosol)
   Genes: abs:AZOBR_p1130155

19. (1R)-Hydroxy-(2R)-Glutathionyl-1,2-Dihydronaphthalene Glutathione-Lyase (Epoxide-Forming), EC 2.5.1.18
   (1R,2S)-Naphthalene epoxide + GSH <=> (1R)-Hydroxy-(2R)-glutathionyl-1,2-dihydronaphthalene  (cytosol)
   Genes: abs:AZOBR_p1130155

20. 1-Nitro-7-Glutathionyl-8-Hydroxy-7,8-Dihydronaphthalene Glutathione-Lyase (Epoxide-Forming), EC 2.5.1.18
   GSH + 1-Nitronaphthalene-7,8-oxide <=> 1-Nitro-7-glutathionyl-8-hydroxy-7,8-dihydronaphthalene  (cytosol)
   Genes: abs:AZOBR_p1130155

Genes: gvg:HMPREF0421_20841, abs:AZOBR_p1130155

Subsystem: Metabolism of xenobiotics by cytochrome P450